Organism: Mus musculus
Category: Metabolic
Propagated by homology from PW026748

Summary
A triglyceride (TG, triacylglycerol, TAG, or triacylglyceride) is an ester derived from glycerol and three fatty acids. Triglycerides are the main constituents of body fat in humans and other animals, as well as vegetable fat. They are also present in the blood to enable the bidirectional transference of adipose fat and blood glucose from the liver, and are a major component of human skin oils. (Wikipedia) De novo biosynthesis of triglycerides is also known as the phosphatidic acid pathway, and it is mainly associated with the liver and adipose tissue. All membrane-localized enzymes are coloured dark green in the image. First, dihydroxyacetone phosphate (or glycerone phosphate) from glycolysis is used by the cytosolic enzyme glycerol-3-phosphate dehydrogenase [NAD(+)] to synthesize sn-glycerol 3-phosphate. Second, the mitochondrial outer membrane enzyme glycerol-3-phosphate acyltransferase esterifies an acyl-group to the sn-1 position of sn-glycerol 3-phosphate to form 1-acyl-sn-glycerol 3-phosphate (lysophosphatidic acid or LPA). The next three steps are localized to the endoplasmic reticulum membrane. The enzyme 1-acyl-sn-glycerol-3-phosphate acyltransferase converts LPA into phosphatidic acid (1,2-diacyl-sn-glycerol 3-phosphate) by esterifying an acyl-group to the sn-2 position of the glycerol backbone. Next, magnesium-dependent phosphatidate phosphatase catalyzes the conversion of phosphatidic acid into diacylglycerol. Last, the enzyme diacylglycerol O-acyltransferase synthesizes triacylglycerol from diacylglycerol and a fatty acyl-CoA.

Reactions among these elements
1. Dihydroxyacetone phosphate + NADH => Glycerol 3-phosphate + NAD; enzyme: Glycerol-3-phosphate dehydrogenase [NAD(+)], cytoplasmic (Gpd1)
2. Stearidonoyl-CoA + Glycerol 3-phosphate => Coenzyme A + LysoPA(18:4(6Z,9Z,12Z,15Z)/0:0); enzyme: Glycerol-3-phosphate acyltransferase (Gpam)
3. LysoPA(18:4(6Z,9Z,12Z,15Z)/0:0) + α-Linolenoyl-CoA => Coenzyme A + PA(18:4(6Z,9Z,12Z,15Z)/18:3(9Z,12Z,15Z)); enzyme: 1-Acyl-sn-glycerol-3-phosphate acyltransferase
4. PA(18:4(6Z,9Z,12Z,15Z)/18:3(9Z,12Z,15Z)) + Water => DG(18:4(6Z,9Z,12Z,15Z)/18:3(9Z,12Z,15Z)/0:0) + Phosphate; enzyme: Phosphatidate phosphatase
5. DG(18:4(6Z,9Z,12Z,15Z)/18:3(9Z,12Z,15Z)/0:0) + Stearidonoyl-CoA => TG(18:4(6Z,9Z,12Z,15Z)/18:3(9Z,12Z,15Z)/18:4(6Z,9Z,12Z,15Z)) + Coenzyme A; enzyme: Diacylglycerol O-acyltransferase

Proteins
Glycerol-3-phosphate dehydrogenase [NAD(+)], cytoplasmic (Gpd1, P13707); Glycerol-3-phosphate dehydrogenase [NAD(+)], cytoplasmic (Gpd1, Q5DTS5); Glycerol-3-phosphate acyltransferase; 1-acyl-sn-glycerol-3-phosphate acyltransferase

Genes in the diagram
Gpam, Agpat1, Lpin1, Dgat1

Metabolites
Coenzyme A; DG(18:4(6Z,9Z,12Z,15Z)/18:3(9Z,12Z,15Z)/0:0); Dihydroxyacetone phosphate; Glycerol 3-phosphate; Hydrogen Ion; LysoPA(18:4(6Z,9Z,12Z,15Z)/0:0); NAD; NADH; PA(18:4(6Z,9Z,12Z,15Z)/18:3(9Z,12Z,15Z)); Phosphate; Stearidonoyl-CoA; TG(18:4(6Z,9Z,12Z,15Z)/18:3(9Z,12Z,15Z)/18:4(6Z,9Z,12Z,15Z)); Water; α-Linolenoyl-CoA

Pathway: De Novo Triacylglycerol Biosynthesis TG(18:4(6Z,9Z,12Z,15Z)/18:3(9Z,12Z,15Z)/18:4(6Z,9Z,12Z,15Z)) (PW140526)